One subsystem of Path2Models BMID000000140955, a genome-scale metabolic model of Leptotrichia buccalis (strain ATCC 14201 / DSM 1135 / JCM 12969 / NCTC 10249): 11 reactions and 21 genes.
The model assigns no subsystems; reactions are grouped by the KEGG pathway of their KEGG reaction, so a group may be only a fragment of its pathway. Arrows are two-way because the pipeline did not curate directions.

reaction | equation | compartment | EC | gene rule | PMID
1-(5-phospho-D-ribosyl)-ATP:diphosphate phospho-alpha-D-ribosyl-transferase | ATP + 5-phosphoribosyl diphosphate <=> diphosphate(3-) + 1-(5-phospho-D-ribosyl)-ATP | intracellular | 2.4.2.17 | Lebu_1239 or Lebu_1240 or MetaCyc_GHCR_1266_MONOMER | -
Phosphoribosyl-ATP pyrophosphohydrolase | H(+) + diphosphate(3-) + 1-(5-phosphoribosyl)-5'-AMP <=> 1-(5-phospho-D-ribosyl)-ATP + H2O | intracellular | 3.6.1.31 | Lebu_1219 or MetaCyc_GHCR_1246_MONOMER | -
5-Amino-2-oxopentanoate:2-oxoglutarate aminotransferase | 3-(imidazol-4-yl)-2-oxopropyl phosphate(2-) + L-glutamate <=> L-histidinol phosphate(1-) + 2-oxoglutarate | intracellular | 2.6.1.9 | Lebu_1235 or MetaCyc_GHCR_1262_MONOMER | -
L-Histidinol-phosphate phosphohydrolase | L-histidinol(1+) + phosphate <=> L-histidinol phosphate(1-) + H2O | intracellular | 3.1.3.15 | Lebu_0869 or Lebu_1217 or Lebu_1634 or MetaCyc_GHCR_2347_MONOMER | -
D-erythro-1-(Imidazol-4-yl)glycerol 3-phosphate hydro-lyase | 3-(imidazol-4-yl)-2-oxopropyl phosphate(2-) + H2O <=> D-erythro-1-(imidazol-4-yl)glycerol 3-phosphate(2-) | intracellular | 4.2.1.19 | Lebu_1232 or MetaCyc_GHCR_1259_MONOMER | -
R04558 | H(+) + D-erythro-1-(imidazol-4-yl)glycerol 3-phosphate(2-) + 5-amino-1-(5-phospho-D-ribosyl)imidazole-4-carboxamide(2-) + L-glutamate <=> 5-[(5-phospho-1-deoxy-D-ribulos-1-ylimino)methylamino]-1-(5-phospho-D-ribosyl)imidazole-4-carboxamide + L-glutamine zwitterion | intracellular | 2.4.2.-, 4.1.3.- | Lebu_1224 or Lebu_1228 or MetaCyc_GHCR_1255_MONOMER | -
N-(5'-Phospho-D-ribosylformimino)-5-amino-1- (5''-phospho-D-ribosyl)-4-imidazolecarboxamide ketol-isomerase | 1-(5-phospho-D-ribosyl)-5-[(5-phospho-D-ribosylamino)methylideneamino]imidazole-4-carboxamide(4-) <=> 5-[(5-phospho-1-deoxy-D-ribulos-1-ylimino)methylamino]-1-(5-phospho-D-ribosyl)imidazole-4-carboxamide | intracellular | 5.3.1.16 | Lebu_1225 or MetaCyc_GHCR_1252_MONOMER | -
1-(5-phospho-D-ribosyl)-AMP 1,6-hydrolase | 1-(5-phospho-D-ribosyl)-5-[(5-phospho-D-ribosylamino)methylideneamino]imidazole-4-carboxamide(4-) <=> 1-(5-phosphoribosyl)-5'-AMP + H2O | intracellular | 3.5.4.19 | Lebu_1219 or MetaCyc_GHCR_1246_MONOMER | -
S-adenosyl-L-methionine:L-histidine N-methyltransferase | H(+) + S-adenosyl-L-homocysteine + N(pros)-methyl-L-histidine <=> L-histidine zwitterion + S-adenosyl-L-methionine | intracellular | 2.1.1.- | Lebu_1565 | -
L-histidinal:NAD+ oxidoreductase | H2O + L-histidinal + NAD(+) <=> 2 H(+) + NADH(2-) + L-histidine zwitterion | intracellular | 1.1.1.23 | Lebu_1238 or MetaCyc_GHCR_1265_MONOMER | -
L-Histidinol:NAD+ oxidoreductase | H(+) + NADH(2-) + L-histidinal <=> L-histidinol(1+) + NAD(+) | intracellular | 1.1.1.23 | Lebu_1238 or MetaCyc_GHCR_1265_MONOMER | -

Subsystem: Histidine metabolism